Alanine and Aspartate and Glutamate in Faecalibacterium prausnitzii
Subsystem of Faecalibacterium prausnitzii A2-165 (manuelgloeckler/ncmw), a genome-scale metabolic model of Faecalibacterium prausnitzii. It holds 8 reactions and 9 genes.

reaction | equation | compartment | EC | gene rule | PMID
L-asparaginase | H2O_H2O + L-Asparagine_C4H8N2O3 → Ammonium_H3N + L-Aspartate_C4H7NO4 | cytosol | 3.5.1.1 | FAEPRAA2165_02755 | -
asparagine synthetase | ATP_C10H16N5O13P3 + Ammonium_H3N + L-Aspartate_C4H7NO4 → H+ + L-Asparagine_C4H8N2O3 + Diphosphate_H4O7P2 + AMP_C10H14N5O7P | cytosol | 6.3.1.1 | FAEPRAA2165_02806 | -
glutamine synthetase | ATP_C10H16N5O13P3 + Ammonium_H3N + L-Glutamate_C5H9NO4 → ADP_C10H15N5O10P2 + H+ + Phosphate_H3O4P + L-Glutamine_C5H10N2O3 | cytosol | 6.3.1.2 | FAEPRAA2165_02489 | -
asparagine synthase (glutamine-hydrolysing) | ATP_C10H16N5O13P3 + H2O_H2O + L-Aspartate_C4H7NO4 + L-Glutamine_C5H10N2O3 → H+ + L-Asparagine_C4H8N2O3 + Diphosphate_H4O7P2 + AMP_C10H14N5O7P + L-Glutamate_C5H9NO4 | cytosol | 6.3.5.4 | FAEPRAA2165_01847 | -
aspartate transaminase | 2-Oxoglutarate_C5H6O5 + L-Aspartate_C4H7NO4 ⇌ Oxaloacetate_C4H4O5 + L-Glutamate_C5H9NO4 | cytosol | 2.6.1.1 | FAEPRAA2165_00671 | -
glutamate dehydrogenase (NADP) | H2O_H2O + NADP+_C21H28N7O17P3 + L-Glutamate_C5H9NO4 ⇌ H+ + Ammonium_H3N + NADPH_C21H30N7O17P3 + 2-Oxoglutarate_C5H6O5 | cytosol | 1.4.1.4 | FAEPRAA2165_02184 | -
glutamate synthase (NADPH) | H+ + NADPH_C21H30N7O17P3 + 2-Oxoglutarate_C5H6O5 + L-Glutamine_C5H10N2O3 → NADP+_C21H28N7O17P3 + 2 L-Glutamate_C5H9NO4 | cytosol | 1.4.1.13 | FAEPRAA2165_00732 and FAEPRAA2165_02189 and FAEPRAA2165_02500 | -
Glutamate synthase [NADH] | NADH_C21H29N7O14P2 + 2-Oxoglutarate_C5H6O5 + L-Glutamine_C5H10N2O3 → NAD+_C21H27N7O14P2 + 2 L-Glutamate_C5H9NO4 | cytosol | 1.4.1.14 | FAEPRAA2165_00732 and FAEPRAA2165_02189 and FAEPRAA2165_02500 | -

Genes: FAEPRAA2165_02755, FAEPRAA2165_01847, FAEPRAA2165_02806, FAEPRAA2165_00671, FAEPRAA2165_02489, FAEPRAA2165_00732, FAEPRAA2165_02189, FAEPRAA2165_02500, FAEPRAA2165_02184